Lysine degradation - Methanosarcina mazei Tuc01
KEGG pathway mmaz00310
Organism: Methanosarcina mazei Tuc01 (Prokaryotes > Archaea > Methanobacteriota > Methanosarcina)
Genes are placed on KEGG's reference pathway by orthology. The organism may not use every step.
Only part of this genome's gene assignments is listed here.
Class: Metabolism > Amino acid metabolism

## Reactions
* 5-Oxopentanoate <=> Glutarate. 5-Oxopentanoate + NAD+ + H2O <=> Glutarate + NADH + H+ (R02401, EC 1.2.1.20). Catalysed by succinate-semialdehyde dehydrogenase / glutarate-semialdehyde dehydrogenase: MmTuc01_2391.
* Acetoacetyl-CoA => Acetyl-CoA. 2 Acetyl-CoA <=> CoA + Acetoacetyl-CoA (R00238, EC 2.3.1.9). Catalysed by acetyl-CoA C-acetyltransferase: MmTuc01_0896.
* L-Lysine <=> (3S)-3,6-Diaminohexanoate (R00461, EC 5.4.3.2). Catalysed by lysine 2,3-aminomutase: MmTuc01_0957.
